The Consensus Genome-Scale Metabolic Model of Yeast (hongzhonglu/digital_cell_course): Transport [c, v]
Organism: Saccharomyces cerevisiae S288C
31 reactions and 3 genes.

- glycogen [cytoplasm] -> glycogen [vacuole]. glycogen vacuolar 'transport' via autophagy, no gene assigned. PMID 11486014.
- H+ [vacuole] + L-asparagine [vacuole] -> H+ [cytoplasm] + L-asparagine [cytoplasm]. L-aspartate transport, encoded by AVT3 or AVT4. PMID 11274162.
- H+ [vacuole] + L-glutamine [vacuole] -> H+ [cytoplasm] + L-glutamine [cytoplasm]. L-glutamine transport, encoded by AVT3 or AVT4. PMID 11274162.
- L-isoleucine [vacuole] <-> L-isoleucine [cytoplasm]. L-isoleucine transport, encoded by ATG22. PMID 17021250.
- H+ [vacuole] + L-isoleucine [vacuole] -> H+ [cytoplasm] + L-isoleucine [cytoplasm]. L-isoleucine transport, encoded by AVT3 or AVT4. PMID 11274162.
- L-leucine [vacuole] <-> L-leucine [cytoplasm]. L-leucine transport, vacuoluar, encoded by ATG22. PMID 17021250.
- H+ [vacuole] + L-leucine [vacuole] -> H+ [cytoplasm] + L-leucine [cytoplasm]. L-leucine transport, vacuoluar, encoded by AVT3 or AVT4. PMID 11274162.
- L-tyrosine [vacuole] <-> L-tyrosine [cytoplasm]. L-tyrosine transport, encoded by ATG22. PMID 17021250.
- H+ [vacuole] + L-tyrosine [vacuole] -> H+ [cytoplasm] + L-tyrosine [cytoplasm]. L-tyrosine transport, encoded by AVT3 or AVT4. PMID 11274162.
- H+ [cytoplasm] <-> H+ [vacuole]. H+ diffusion, no gene assigned.
- trehalose [cytoplasm] <-> trehalose [vacuole]. trehalose vacuolar transport, no gene assigned.
- H2O [cytoplasm] <-> H2O [vacuole]. water diffusion, no gene assigned.
- H+ [cytoplasm] + Ala-Glu [cytoplasm] <-> H+ [vacuole] + Ala-Glu [vacuole]. L-alanyl-L-glutamate transport in via proton symport, no gene assigned. added after the Biolog update (PR #149); rhea:35131;Ala-Glu_N Source
- H+ [cytoplasm] + Ala-Thr [cytoplasm] <-> H+ [vacuole] + Ala-Thr [vacuole]. Ala-Thr transport via proton symport, no gene assigned. added after the Biolog update (PR #149); Ala-Thr_N Source
- H+ [cytoplasm] + Gly-Met [cytoplasm] <-> H+ [vacuole] + Gly-Met [vacuole]. Gly-Met transport via proton symport, no gene assigned. added after the Biolog update (PR #149); seed:rxn12552;Gly-Met_N Source
- H+ [cytoplasm] + Gly-Gln [cytoplasm] <-> H+ [vacuole] + Gly-Gln [vacuole]. Gly-Gln transport via proton symport, no gene assigned. added after the Biolog update (PR #149); seed:rxn12555;Gly-Gln_N Source
- H+ [cytoplasm] + Ala-Gln [cytoplasm] <-> H+ [vacuole] + Ala-Gln [vacuole]. Ala-Gln transport via proton symport, no gene assigned. added after the Biolog update (PR #149); seed:rxn12568;Ala-Gln_N Source
- H+ [cytoplasm] + Ala-His [cytoplasm] <-> H+ [vacuole] + Ala-His [vacuole]. Ala-His transport via proton symport, no gene assigned. added after the Biolog update (PR #149); seed:rxn12594;Ala-His_N Source
- H+ [cytoplasm] + Ala-Asp [cytoplasm] <-> H+ [vacuole] + Ala-Asp [vacuole]. ala-L-asp-L transport via proton symport, no gene assigned. added after the Biolog update (PR #149); seed:rxn12628;Ala-Asp_N Source
- H+ [cytoplasm] + Gly-Glu [cytoplasm] <-> H+ [vacuole] + Gly-Glu [vacuole]. Gly-Glu transport via proton symport (cytosol to vacuole), no gene assigned. added after the Biolog update (PR #149); Gly-Glu_N Source
- L-methionine [cytoplasm] <-> L-methionine [vacuole]. L-methionine transport, vacuoluar, no gene assigned. added after the Biolog update (PR #149); L-methionine_N Source
- L-threonine [cytoplasm] <-> L-threonine [vacuole]. L-threonine transport, vacuoluar, no gene assigned. added after the Biolog update (PR #149); L-threonine_N Source
- H+ [cytoplasm] + Met-Ala [cytoplasm] <-> H+ [vacuole] + Met-Ala [vacuole]. Met-Ala transport via proton symport (cytosol to vacuole), no gene assigned. added after the Biolog update (PR #149); Met-Ala_N Source
- H+ [cytoplasm] + Ala-Leu [cytoplasm] <-> H+ [vacuole] + Ala-Leu [vacuole]. Ala-Leu transport via proton symport (cytosol to vacuole), no gene assigned. added after the Biolog update (PR #149); Ala-Leu_N Source
- H+ [cytoplasm] + Ala-Gly [cytoplasm] <-> H+ [vacuole] + Ala-Gly [vacuole]. L-alanylglycine transport via proton antiport, no gene assigned. added after the Biolog update (PR #149); seed:rxn12625;Ala-Gly_N Source
- H+ [cytoplasm] + Gly-Asn [cytoplasm] <-> H+ [vacuole] + Gly-Asn [vacuole]. Gly-Asn transport via proton symport, no gene assigned. added after the Biolog update (PR #149); Gly-Asn_N Source
- H+ [cytoplasm] + L-alanine [cytoplasm] <-> H+ [vacuole] + L-alanine [vacuole]. L-alanine transport in via proton symport, no gene assigned. added after the Biolog update (PR #149); rhea:29443;L-alanine_N Source
- H+ [cytoplasm] + L-glycine [cytoplasm] <-> H+ [vacuole] + L-glycine [vacuole]. Glycine transport (vacuole), no gene assigned. added after the Biolog update (PR #149); rhea:28899;L-glycine_N Source
- ATP [cytoplasm] + ADP [vacuole] <-> ADP [cytoplasm] + ATP [vacuole]. ATP transport (EC 2.7.4.6), no gene assigned. added after Gapfilling (PR #185); rhea:34999; unknown transporter
- D-mannose 6-phosphate [cytoplasm] <-> D-mannose 6-phosphate [vacuole]. D-mannose 6-phosphate transport, no gene assigned. added after Gapfilling (PR #185); seed:rxn08880; unknown transporter
- H+ [vacuole] + polyphosphate [vacuole] <-> H+ [cytoplasm] + polyphosphate [cytoplasm]. polyphosphate transport, v-c, no gene assigned. Volatile esters and polyphosphate curation (PR #337)